Sulfur metabolism in Escherichia coli KTE195
Subsystem of AGORA2 Escherichia coli KTE195, a genome-scale metabolic model of Escherichia coli KTE195, version 2.01. It holds 14 reactions and 21 genes.

- S-Alkyl-L-cysteine S-oxide ⇌ 2-aminoacrylic acid + Alkyl sulfenate in the cytosol. S-Alkyl-L-cysteine S-oxide alkyl-sulfenate-lyase, encoded by WP_016238561.1 or A151_RS03595.
- Menaquinol 8 + Phosphoadenosine phosphosulfate → 2 H+ + Menaquinone 8 + adenosine 3,5-bismonophosphate(4-) + Sulfite in the cytosol. Adenosine phosphosulfate reductase (Menaquinol) (EC 1.8.4.8), encoded by 1181741.3.3076_12.peg.
- alpha-D-Glucosyl-1,6-alpha-D-glucosyl-1,6-alpha-D-glucosyl-1,3-1-O- alkyl-2-O-acylglycerol + Phosphoadenosine phosphosulfate ⇌ 6-Sulfo-alpha-D-glucosyl-1,6-alpha-D-glucosyl-1,6-alpha-D-glucosyl- 1,3-1-O-alkyl-2-O-acylglycerol + H+ + adenosine 3,5-bismonophosphate(4-) in the cytosol. 3-Phosphoadenylylsulfate:triglucosyl-1-O-alkyl-2-O-acylglycerol 6-sulfotransferase, encoded by WP_001468196.1.
- 5 H+ + 3 NADPH + Sulfite → 3 H2O + Hydrogen sulfide + 3 NADP+ in the cytosol. sulfite reductase (NADPH2) (EC 1.8.1.2), encoded by 1181741.3.3077_14.peg or 1181741.3.3078_15.peg.
- hydrogen cyanide + thiosulfate(2-) ⇌ H+ + Sulfite + thiocyanate in the cytosol. Thiosulfate Sulfurtransferase (EC 2.8.1.1), encoded by A151_RS01525. MetaNetX MNXR68599.
- 2 Aryl thiol + Hydroperoxide ⇌ H2O + alcohol + Oxidized thiol-containing reductant (R-S-S-R) in the cytosol. thiol-containing-reductant:hydroperoxide oxidoreductase, encoded by WP_001068682.1.
- Acetoacetate + Coenzyme M + NADP+ ⇌ CO2 + NADPH + 2-(2-Oxopropylthio)ethanesulfonate in the cytosol. 2-mercaptoethanesulfonate,acetoacetate:NADP+ oxidoreductase, encoded by WP_000537432.1.
- H2O + S-Methyl-3-phospho-1-thio-D-glycerate ⇌ H+ + S-Methyl-1-thio-D-glycerate + phosphate in the cytosol. S-Methyl-3-phospho-1-thio-D-glycerate phosphohydrolase, encoded by A151_RS01720 or WP_001031709.1.
- phosphate + Sulfoacetaldehyde → Acetyl phosphate + H+ + Sulfite in the cytosol. Sulfoacetaldehyde acetyltransferase (EC 2.3.3.15), encoded by WP_001285915.1 or A151_RS18375.
- ATP + GTP + H2O + sulfate → 5-adenylyl sulfate(2-) + GDP + phosphate + Diphosphate in the cytosol. Sulfate adenyltransferase (EC 2.7.7.4), encoded by (A151_RS06290 or WP_000372392.1) and A151_RS06295. MetaNetX MNXR69878.
- 2-Oxoglutarate + O2 + Taurine → Aminoacetaldehyde + CO2 + H+ + Sulfite + Succinate in the cytosol. Taurine dioxygenase (EC 1.14.11.17), encoded by A151_RS18275. MetaNetX MNXR69939.
- Reduced FMN + O2 + Taurine → Aminoacetaldehyde + FMN + H2O + H+ + Sulfite in the cytosol. FMN-dependent monooxygenase taurine, encoded by WP_000055976.1 or A151_RS15515. MetaNetX MNXR82821.
- H2O + Phosphoadenosine phosphosulfate + Reduced thioredoxin → AMP + 2 H+ + phosphate + Sulfite + Oxidized thioredoxin in the cytosol. AMP,sulfite:thioredoxin-disulfide oxidoreductase(adenosine-5-phosphosulfate-forming) (EC 1.8.4.10), encoded by A151_RS06275 and unknown gene. MetaNetX MNXR81713.
- H+ + NADPH + Oxidized thioredoxin ⇌ NADP+ + Reduced thioredoxin in the cytosol. Thioredoxin reductase (EC 1.8.1.9), encoded by A151_RS15730. MetaNetX MNXR84310.

Genes: WP_016238561.1, A151_RS03595, 1181741.3.3076_12.peg, WP_001068682.1, WP_000537432.1, A151_RS01720, WP_001031709.1, A151_RS06275, WP_001285915.1, A151_RS18375, A151_RS06290, WP_000372392.1, A151_RS06295, 1181741.3.3077_14.peg, 1181741.3.3078_15.peg, A151_RS18275, WP_000055976.1, A151_RS15515, WP_001468196.1, A151_RS01525, A151_RS15730